Achromobacter xylosoxidans GCA_001957065.1 (cristalzucsd/Achromobacter_xylosoxidans): Transport, Inner Membrane (part 2 of 2)
Organism: Achromobacter xylosoxidans
260 reactions and 217 genes.
The model file names no subsystems; reactions are grouped by the subsystem or pathway that their identifiers have in BiGG, VMH, KEGG or MetaCyc, so a group may be only a fragment of its pathway.

reaction | equation | compartment | EC | gene rule | PMID
2AGPA161tipp: 2-Acyl-sn-glycero-3-phosphatidate (n-C16:1) transporter via facilitated diffusion (periplasm) | 2-hexadec-9-enoyl-sn-glycerol 3-phosphate [periplasm] -> 2-hexadec-9-enoyl-sn-glycerol 3-phosphate [cytoplasm] | several | - | G_OMG77850__46__1 [OMG77850.1] | -
2AGPE161tipp: 2-Acyl-sn-glycero-3-phosphoethanolamine (n-C16:1) transporter via facilitated diffusion (periplasm) | 2-Acyl-sn-glycero-3-phosphoethanolamine (n-C16:1) [periplasm] -> 2-Acyl-sn-glycero-3-phosphoethanolamine (n-C16:1) [cytoplasm] | several | - | G_OMG77850__46__1 [OMG77850.1] | -
2AGPE141tipp: 2-Acyl-sn-glycero-3-phosphoethanolamine (n-C14:1) transporter via facilitated diffusion (periplasm) | 2-Acyl-sn-glycero-3-phosphoethanolamine (n-C14:1) [periplasm] -> 2-Acyl-sn-glycero-3-phosphoethanolamine (n-C14:1) [cytoplasm] | several | - | G_OMG77850__46__1 [OMG77850.1] | -
2AGPE180tipp: 2-Acyl-sn-glycero-3-phosphoethanolamine (n-C18:0) transporter via facilitated diffusion (periplasm) | 2-Acyl-sn-glycero-3-phosphoethanolamine (n-C18:0) [periplasm] -> 2-Acyl-sn-glycero-3-phosphoethanolamine (n-C18:0) [cytoplasm] | several | - | G_OMG77850__46__1 [OMG77850.1] | -
2AGPE160tipp: 2-Acyl-sn-glycero-3-phosphoethanolamine (n-C16:0) transporter via facilitated diffusion (periplasm) | 2-Acyl-sn-glycero-3-phosphoethanolamine (n-C16:0) [periplasm] -> 2-Acyl-sn-glycero-3-phosphoethanolamine (n-C16:0) [cytoplasm] | several | - | G_OMG77850__46__1 [OMG77850.1] | -
2AGPE140tipp: 2-Acyl-sn-glycero-3-phosphoethanolamine (n-C14:0) transporter via facilitated diffusion (periplasm) | 2-Acyl-sn-glycero-3-phosphoethanolamine (n-C14:0) [periplasm] -> 2-Acyl-sn-glycero-3-phosphoethanolamine (n-C14:0) [cytoplasm] | several | - | G_OMG77850__46__1 [OMG77850.1] | -
2AGPG160tipp: 2-Acyl-sn-glycero-3-phosphoglycerol (n-C16:0) transporter via facilitated diffusion (periplasm) | 2-Acyl-sn-glycero-3-phosphoglycerol (n-C16:0) [periplasm] -> 2-Acyl-sn-glycero-3-phosphoglycerol (n-C16:0) [cytoplasm] | several | - | G_OMG77850__46__1 [OMG77850.1] | -
2AGPG140tipp: 2-Acyl-sn-glycero-3-phosphoglycerol (n-C14:0) transporter via facilitated diffusion (periplasm) | 2-Acyl-sn-glycero-3-phosphoglycerol (n-C14:0) [periplasm] -> 2-Acyl-sn-glycero-3-phosphoglycerol (n-C14:0) [cytoplasm] | several | - | G_OMG77850__46__1 [OMG77850.1] | -
2AGPG181tipp: 2-Acyl-sn-glycero-3-phosphoglycerol (n-C18:1) transporter via facilitated diffusion (periplasm) | 2-Acyl-sn-glycero-3-phosphoglycerol (n-C18:1) [periplasm] -> 2-Acyl-sn-glycero-3-phosphoglycerol (n-C18:1) [cytoplasm] | several | - | G_OMG77850__46__1 [OMG77850.1] | -
2AGPG161tipp: 2-Acyl-sn-glycero-3-phosphoglycerol (n-C16:1) transporter via facilitated diffusion (periplasm) | 2-Acyl-sn-glycero-3-phosphoglycerol (n-C16:1) [periplasm] -> 2-Acyl-sn-glycero-3-phosphoglycerol (n-C16:1) [cytoplasm] | several | - | G_OMG77850__46__1 [OMG77850.1] | -
2AGPG141tipp: 2-Acyl-sn-glycero-3-phosphoglycerol (n-C14:1) transporter via facilitated diffusion (periplasm) | 2-Acyl-sn-glycero-3-phosphoglycerol (n-C14:1) [periplasm] -> 2-Acyl-sn-glycero-3-phosphoglycerol (n-C14:1) [cytoplasm] | several | - | G_OMG77850__46__1 [OMG77850.1] | -
2AGPG180tipp: 2-Acyl-sn-glycero-3-phosphoglycerol (n-C18:0) transporter via facilitated diffusion (periplasm) | 2-Acyl-sn-glycero-3-phosphoglycerol (n-C18:0) [periplasm] -> 2-Acyl-sn-glycero-3-phosphoglycerol (n-C18:0) [cytoplasm] | several | - | G_OMG77850__46__1 [OMG77850.1] | -
2AGPA120tipp: 2-Acyl-sn-glycero-3-phosphatidate (n-C12:0) transporter via facilitated diffusion (periplasm) | 2-dodecanoyl-sn-glycerol 3-phosphate [periplasm] -> 2-dodecanoyl-sn-glycerol 3-phosphate [cytoplasm] | several | - | G_OMG77850__46__1 [OMG77850.1] | -
2AGPE120tipp: 2-Acyl-sn-glycero-3-phosphoethanolamine (n-C12:0) transporter via facilitated diffusion (periplasm) | 2-Acyl-sn-glycero-3-phosphoethanolamine (n-C12:0) [periplasm] -> 2-Acyl-sn-glycero-3-phosphoethanolamine (n-C12:0) [cytoplasm] | several | - | G_OMG77850__46__1 [OMG77850.1] | -
XTSNt2rpp: Xanthosine transport via proton symport (periplasm) | H+ [periplasm] + Xanthosine [periplasm] <-> H+ [cytoplasm] + Xanthosine [cytoplasm] | several | - | G_OMG93257__46__1 [OMG93257.1] | -
GALCTNLt2pp: L-galactonate transport via proton symport (periplasm) | H+ [periplasm] + L-Galactonate [periplasm] -> H+ [cytoplasm] + L-Galactonate [cytoplasm] | several | - | G_OMG83348__46__1 [OMG83348.1] | -
GALCTNt2pp: D-galactonate transport via proton symport (periplasm) | H+ [periplasm] + D-Galactonate [periplasm] -> H+ [cytoplasm] + D-Galactonate [cytoplasm] | several | - | G_OMG83348__46__1 [OMG83348.1] | -
GLCRt2rpp: D-glucarate transport via proton symport, reversible (periplasm) | H+ [periplasm] + D-Glucarate [periplasm] <-> H+ [cytoplasm] + D-Glucarate [cytoplasm] | several | - | G_OMG83348__46__1 [OMG83348.1] | -
GLYCAt2rpp: D-glycerate transport via proton symport, reversible (periplasm) | H+ [periplasm] + (R)-Glycerate [periplasm] <-> H+ [cytoplasm] + (R)-Glycerate [cytoplasm] | several | - | G_OMG83348__46__1 [OMG83348.1] or G_OMG83348__46__1 [OMG83348.1] | -
GALCTt2rpp: D-galactarte transport via proton symport, reversible (periplasm) | H+ [periplasm] + D-Galactarate [periplasm] <-> H+ [cytoplasm] + D-Galactarate [cytoplasm] | several | - | G_OMG83348__46__1 [OMG83348.1] | -
XYLUt2pp: L-xylulose transport in via proton symport (periplasm) | H+ [periplasm] + L-Xylulose [periplasm] -> H+ [cytoplasm] + L-Xylulose [cytoplasm] | several | - | G_OMG83472__46__1 [OMG83472.1] and G_OMG90573__46__1 [OMG90573.1] and G_OMG90572__46__1 [OMG90572.1] | -
TDSR1: Thiol:disulfide reductase (DsbC) | Fused thiol:disulfide interchange protein (reduced) [cytoplasm] + Protein disulfide isomerase II (oxidized) [periplasm] -> Fused thiol:disulfide interchange protein (oxidized) [cytoplasm] + Protein disulfide isomerase II (reduced) [periplasm] | several | - | G_OMG93718__46__1 [OMG93718.1] | -
ASCBptspp: L-ascorbate transport via PEP:Pyr PTS (periplasm) | Phosphoenolpyruvate [cytoplasm] + L-Ascorbate [periplasm] -> L-ascorbate-6-phosphate [cytoplasm] + Pyruvate [cytoplasm] | several | - | G_OMG90597__46__1 [OMG90597.1] | -
FRUptspp: D-fructose transport via PEP:Pyr PTS (periplasm) | Phosphoenolpyruvate [cytoplasm] + D-Fructose [periplasm] -> D-Fructose 1-phosphate [cytoplasm] + Pyruvate [cytoplasm] | several | - | G_OMG90597__46__1 [OMG90597.1] and G_OMG90596__46__1 [OMG90596.1] | -
MANGLYCptspp: 2-O-alpha-mannosyl-D-glycerate transport via PEP:Pyr PTS (periplasm) | Phosphoenolpyruvate [cytoplasm] + 2(alpha-D-Mannosyl)-D-glycerate [periplasm] -> 2(alpha-D-Mannosyl-6-phosphate)-D-glycerate [cytoplasm] + Pyruvate [cytoplasm] | several | - | G_OMG92920__46__1 [OMG92920.1] and G_OMG90597__46__1 [OMG90597.1] | -
MNLptspp: Mannitol transport via PEP:Pyr PTS (periplasm) | Phosphoenolpyruvate [cytoplasm] + D-Mannitol [periplasm] -> D-Mannitol 1-phosphate [cytoplasm] + Pyruvate [cytoplasm] | several | - | G_OMG90597__46__1 [OMG90597.1] | -
GLCptspp: D-glucose transport via PEP:Pyr PTS (periplasm) | Phosphoenolpyruvate [cytoplasm] + D-Glucose [periplasm] -> D-Glucose 6-phosphate [cytoplasm] + Pyruvate [cytoplasm] | several | - | G_OMG90597__46__1 [OMG90597.1] | -
ACMUMptspp: N-acetylmuramate transport via PEP:Pyr PTS (periplasm) | Phosphoenolpyruvate [cytoplasm] + N-Acetylmuramate [periplasm] -> N-acetylmuramate 6-phosphate [cytoplasm] + Pyruvate [cytoplasm] | several | - | G_OMG90597__46__1 [OMG90597.1] | -
MANptspp: D-mannose transport via PEP:Pyr PTS (periplasm) | D-Mannose [periplasm] + Phosphoenolpyruvate [cytoplasm] -> D-Mannose 6-phosphate [cytoplasm] + Pyruvate [cytoplasm] | several | - | G_OMG90597__46__1 [OMG90597.1] | -
MALTptspp: Maltose transport via PEP:Pyr PTS (periplasm) | Maltose [periplasm] + Phosphoenolpyruvate [cytoplasm] -> Maltose 6'-phosphate [cytoplasm] + Pyruvate [cytoplasm] | several | - | G_OMG90597__46__1 [OMG90597.1] | -
FRUpts2pp: Fructose transport via PEP:Pyr PTS (f6p generating) (periplasm) | Phosphoenolpyruvate [cytoplasm] + D-Fructose [periplasm] -> D-Fructose 6-phosphate [cytoplasm] + Pyruvate [cytoplasm] | several | - | G_OMG90597__46__1 [OMG90597.1] | -
GAMptspp: D-glucosamine transport via PEP:Pyr PTS (periplasm) | Phosphoenolpyruvate [cytoplasm] + D-Glucosamine [periplasm] -> D-Glucosamine 6-phosphate [cytoplasm] + Pyruvate [cytoplasm] | several | - | G_OMG90597__46__1 [OMG90597.1] | -
2DGLCptspp: 2-Deoxy-D-glucose transport via PEP:Pyr PTS (periplasm) | Phosphoenolpyruvate [cytoplasm] + 2 Deoxy D glucose [periplasm] -> 2 Deoxy D glucose 6 phosphate [cytoplasm] + Pyruvate [cytoplasm] | several | - | G_OMG90597__46__1 [OMG90597.1] | -
ARBTptspp: Arbutin transport via PEP:Pyr PTS (periplasm) | Phosphoenolpyruvate [cytoplasm] + Arbutin [periplasm] -> Arbutin 6-phosphate [cytoplasm] + Pyruvate [cytoplasm] | several | - | G_OMG90597__46__1 [OMG90597.1] | -
14GLUCANabcpp: 1,4-alpha-D-glucan transport via ABC system (periplasm) | 1,4-alpha-D-glucan [periplasm] + ATP [cytoplasm] + H2O [cytoplasm] -> H+ [cytoplasm] + ADP [cytoplasm] + Phosphate [cytoplasm] + 1,4-alpha-D-glucan [cytoplasm] | several | - | G_OMG86650__46__1 [OMG86650.1] and G_OMG86648__46__1 [OMG86648.1] | -
GLYC3Pabcpp: Sn-Glycerol 3-phosphate transport via ABC system (periplasm) | ATP [cytoplasm] + H2O [cytoplasm] + Glycerol 3-phosphate [periplasm] -> H+ [cytoplasm] + Glycerol 3-phosphate [cytoplasm] + ADP [cytoplasm] + Phosphate [cytoplasm] | several | 3.6.3.20 | G_OMG86647__46__1 [OMG86647.1] and G_OMG86650__46__1 [OMG86650.1] and G_OMG86649__46__1 [OMG86649.1] and G_OMG86648__46__1 [OMG86648.1] | -
G3PGabcpp: Sn-glycerol-3-phosphoglycerol transport via ABC system (periplasm) | ATP [cytoplasm] + H2O [cytoplasm] + Glycerophosphoglycerol [periplasm] -> Glycerophosphoglycerol [cytoplasm] + H+ [cytoplasm] + ADP [cytoplasm] + Phosphate [cytoplasm] | several | - | G_OMG86647__46__1 [OMG86647.1] and G_OMG86650__46__1 [OMG86650.1] and G_OMG86649__46__1 [OMG86649.1] and G_OMG86648__46__1 [OMG86648.1] | -
G3PIabcpp: Sn-glycerol-3-phosphoethanolamine transport via ABC system (periplasm) | ATP [cytoplasm] + H2O [cytoplasm] + Sn-Glycero-3-phospho-1-inositol [periplasm] -> H+ [cytoplasm] + ADP [cytoplasm] + Phosphate [cytoplasm] + Sn-Glycero-3-phospho-1-inositol [cytoplasm] | several | - | G_OMG86647__46__1 [OMG86647.1] and G_OMG86650__46__1 [OMG86650.1] and G_OMG86649__46__1 [OMG86649.1] and G_OMG86648__46__1 [OMG86648.1] | -
G3PSabcpp: Sn-glycerol-3-phosphoserine transport via ABC system (periplasm) | ATP [cytoplasm] + H2O [cytoplasm] + Glycerophosphoserine [periplasm] -> Glycerophosphoserine [cytoplasm] + H+ [cytoplasm] + ADP [cytoplasm] + Phosphate [cytoplasm] | several | - | G_OMG86647__46__1 [OMG86647.1] and G_OMG86650__46__1 [OMG86650.1] and G_OMG86649__46__1 [OMG86649.1] and G_OMG86648__46__1 [OMG86648.1] | -
GLYC2Pabcpp: Sn-Glycerol 2-phosphate transport via ABC system (periplasm) | ATP [cytoplasm] + Glycerol 2-phosphate [periplasm] + H2O [cytoplasm] -> H+ [cytoplasm] + ADP [cytoplasm] + Phosphate [cytoplasm] + Glycerol 2-phosphate [cytoplasm] | several | - | G_OMG86647__46__1 [OMG86647.1] and G_OMG86650__46__1 [OMG86650.1] and G_OMG86649__46__1 [OMG86649.1] and G_OMG86648__46__1 [OMG86648.1] | -
PUACGAMtr: Transport of poly-?-1,6-N-acetyl-D-glucosamine (poly-?-1,6-N-acetyl-D-glucosamine synthase) | Poly-?-1,6-N-acetyl-D-glucosamine [cytoplasm] -> Poly-?-1,6-N-acetyl-D-glucosamine [periplasm] | several | - | G_OMG90653__46__1 [OMG90653.1] | -
SULFACabcpp: Sulfoacetate transport via ABC system (periplasm) | ATP [cytoplasm] + Sulfoacetate [periplasm] + H2O [cytoplasm] -> H+ [cytoplasm] + Sulfoacetate [cytoplasm] + ADP [cytoplasm] + Phosphate [cytoplasm] | several | - | (G_OMG93753__46__1 [OMG93753.1] and G_OMG93758__46__1 [OMG93758.1] and G_OMG93760__46__1 [OMG93760.1]) or G_OMG90276__46__1 [OMG90276.1] or G_OMG90369__46__1 [OMG90369.1] | -
MSO3abcpp: Methanesulfonate transport via ABC system (periplasm) | ATP [cytoplasm] + H2O [cytoplasm] + Methanesulfonate [periplasm] -> H+ [cytoplasm] + ADP [cytoplasm] + Phosphate [cytoplasm] + Methanesulfonate [cytoplasm] | several | - | (G_OMG93753__46__1 [OMG93753.1] and G_OMG93758__46__1 [OMG93758.1] and G_OMG93760__46__1 [OMG93760.1]) or G_OMG90369__46__1 [OMG90369.1] or G_OMG90276__46__1 [OMG90276.1] | -
SKMt2pp: Shikimate transport in via proton symport (periplasm) | H+ [periplasm] + Shikimate [periplasm] -> H+ [cytoplasm] + Shikimate [cytoplasm] | several | - | G_OMG89813__46__1 [OMG89813.1] | -
ARBTNabcpp: Aerobactin transport via ABC system (periplasm) | ATP [cytoplasm] + Aerobactin [periplasm] + H2O [cytoplasm] -> H+ [cytoplasm] + ADP [cytoplasm] + Phosphate [cytoplasm] + Aerobactin [cytoplasm] | several | - | G_OMG92341__46__1 [OMG92341.1] or G_OMG90309__46__1 [OMG90309.1] | -
XYLabcpp: D-xylose transport via ABC system (periplasm) | ATP [cytoplasm] + D-Xylose [periplasm] + H2O [cytoplasm] -> H+ [cytoplasm] + ADP [cytoplasm] + Phosphate [cytoplasm] + D-Xylose [cytoplasm] | several | - | G_OMG90043__46__1 [OMG90043.1] and G_OMG90042__46__1 [OMG90042.1] and G_OMG90041__46__1 [OMG90041.1] | -
ALLabcpp: D-allose transport via ABC system (periplasm) | D-Allose [periplasm] + ATP [cytoplasm] + H2O [cytoplasm] -> H+ [cytoplasm] + D-Allose [cytoplasm] + ADP [cytoplasm] + Phosphate [cytoplasm] | several | - | G_OMG90042__46__1 [OMG90042.1] | -
RIBabcpp: D-ribose transport via ABC system (periplasm) | ATP [cytoplasm] + D-Ribose [periplasm] + H2O [cytoplasm] -> H+ [cytoplasm] + D-Ribose [cytoplasm] + ADP [cytoplasm] + Phosphate [cytoplasm] | several | 3.6.3.17 | G_OMG90041__46__1 [OMG90041.1] and G_OMG90042__46__1 [OMG90042.1] | -
GALabcpp: D-galactose transport via ABC system (periplasm) | D-Galactose [periplasm] + ATP [cytoplasm] + H2O [cytoplasm] -> H+ [cytoplasm] + ADP [cytoplasm] + Phosphate [cytoplasm] + D-Galactose [cytoplasm] | several | 3.6.3.17 | G_OMG90041__46__1 [OMG90041.1] and G_OMG90042__46__1 [OMG90042.1] | -
ASO3t8pp: Arsenite efflux via ATP hydrolysis (periplasm) | Arsenite [cytoplasm] + ATP [cytoplasm] + H2O [cytoplasm] -> H+ [cytoplasm] + ADP [cytoplasm] + Phosphate [cytoplasm] + Arsenite [periplasm] | several | 3.6.3.16 | G_OMG76171__46__1 [OMG76171.1] | -
GLCabcpp: D-glucose transport via ABC system (periplasm) | ATP [cytoplasm] + H2O [cytoplasm] + D-Glucose [periplasm] -> H+ [cytoplasm] + ADP [cytoplasm] + Phosphate [cytoplasm] + D-Glucose [cytoplasm] | several | 3.6.3.17 | G_OMG90042__46__1 [OMG90042.1] and G_OMG90041__46__1 [OMG90041.1] | -
AI2abcpp: Autoinducer-2 ABC transporter | (2R,4S)-2-methyl-2,3,3,4-tetrahydroxytetrahydrofuran [periplasm] + ATP [cytoplasm] + H2O [cytoplasm] -> H+ [cytoplasm] + (2R,4S)-2-methyl-2,3,3,4-tetrahydroxytetrahydrofuran [cytoplasm] + ADP [cytoplasm] + Phosphate [cytoplasm] | several | - | G_OMG90042__46__1 [OMG90042.1] | -
CYNTt2pp: Cyanate transport via proton symport (periplasm) | H+ [periplasm] + Cyanate [periplasm] -> H+ [cytoplasm] + Cyanate [cytoplasm] | several | - | G_OMG92264__46__1 [OMG92264.1] | -
CELBpts: Cellobiose transport via PEPPyr PTS | Phosphoenolpyruvate [cytoplasm] + Cellobiose [extracellular] -> 6-Phospho-beta-D-glucosyl-(1,4)-D-glucose [cytoplasm] + Pyruvate [cytoplasm] | several | - | G_OMG90597__46__1 [OMG90597.1] and G_OMG92270__46__1 [OMG92270.1] | -
CHTBSptspp: Chitobiose transport via PEP:Pyr PTS (periplasm) | N,N'-diacetylchitobiose [periplasm] + Phosphoenolpyruvate [cytoplasm] -> Diacetylchitobiose-6-phosphate [cytoplasm] + Pyruvate [cytoplasm] | several | - | G_OMG90597__46__1 [OMG90597.1] and G_OMG92270__46__1 [OMG92270.1] | -
ALLTNt2rpp: Allantoin transport in via proton symport (periplasm) | H+ [periplasm] + Allantoin [periplasm] <-> H+ [cytoplasm] + Allantoin [cytoplasm] | several | - | G_OMG80015__46__1 [OMG80015.1] | -
MEPNabcpp: Methylpshophonic acid abc transporter | Methylphosphonic acid [periplasm] + ATP [cytoplasm] + H2O [cytoplasm] -> H+ [cytoplasm] + Methylphosphonic acid [cytoplasm] + ADP [cytoplasm] + Phosphate [cytoplasm] | several | - | G_OMG92467__46__1 [OMG92467.1] and G_OMG92465__46__1 [OMG92465.1] and (G_OMG92466__46__1 [OMG92466.1] or G_OMG92466__46__1 [OMG92466.1]) | -
HPPPNt2rpp: 3-(3-hydroxyphenyl)propionate transport via proton symport, reversible (periplasm) | H+ [periplasm] + 3-(3-hydroxy-phenyl)propionate [periplasm] <-> H+ [cytoplasm] + 3-(3-hydroxy-phenyl)propionate [cytoplasm] | several | - | G_OMG92573__46__1 [OMG92573.1] | -
HCINNMt2rpp: 3-hydroxycinnamic acid transport via proton symport, reversible (periplasm) | H+ [periplasm] + 3-hydroxycinnamic acid [periplasm] <-> H+ [cytoplasm] + 3-hydroxycinnamic acid [cytoplasm] | several | - | G_OMG92573__46__1 [OMG92573.1] | -
DINSt2pp: Deoxyinosine transport in via proton symport (periplasm) | Deoxyinosine [periplasm] + H+ [periplasm] -> H+ [cytoplasm] + Deoxyinosine [cytoplasm] | several | - | G_OMG91384__46__1 [OMG91384.1] | -
Ftpp: F- efflux transport | Fluoride [cytoplasm] -> Fluoride [periplasm] | several | - | G_OMG90556__46__1 [OMG90556.1] | -
PROt4pp: Na+/Proline-L symporter (periplasm) | Sodium [periplasm] + L-Proline [periplasm] -> L-Proline [cytoplasm] + Sodium [cytoplasm] | several | - | G_OMG93484__46__1 [OMG93484.1] | -
INDOLEt2pp: Indole transport via proton symport, irreversible (periplasm) | H+ [cytoplasm] + Indole [cytoplasm] -> H+ [periplasm] + Indole [periplasm] | several | - | G_OMG81572__46__1 [OMG81572.1] and G_OMG81571__46__1 [OMG81571.1] and G_OMG93607__46__1 [OMG93607.1] | -
ASPabcpp: L-aspartate transport via ABC system (periplasm) | ATP [cytoplasm] + L-Aspartate [periplasm] + H2O [cytoplasm] -> H+ [cytoplasm] + L-Aspartate [cytoplasm] + ADP [cytoplasm] + Phosphate [cytoplasm] | several | 3.6.3.21 | (G_OMG93224__46__1 [OMG93224.1] or G_OMG93582__46__1 [OMG93582.1] or G_OMG88991__46__1 [OMG88991.1]) and (G_OMG93222__46__1 [OMG93222.1] or G_OMG93584__46__1 [OMG93584.1] or G_OMG89093__46__1 [OMG89093.1] or G_OMG92496__46__1 [OMG92496.1] or G_OMG83426__46__1 [OMG83426.1] or G_OMG92896__46__1 [OMG92896.1]) and (G_OMG93223__46__1 [OMG93223.1] or G_OMG93583__46__1 [OMG93583.1] or G_OMG82087__46__1 [OMG82087.1] or G_OMG89232__46__1 [OMG89232.1]) and G_OMG93225__46__1 [OMG93225.1] | -
GLUabcpp: L-glutamate transport via ABC system (periplasm) | ATP [cytoplasm] + H2O [cytoplasm] + L-Glutamate [periplasm] -> H+ [cytoplasm] + ADP [cytoplasm] + Phosphate [cytoplasm] + L-Glutamate [cytoplasm] | several | 3.6.3.21 | G_OMG93224__46__1 [OMG93224.1] and G_OMG93222__46__1 [OMG93222.1] and G_OMG93223__46__1 [OMG93223.1] and G_OMG93225__46__1 [OMG93225.1] | -
MALTabcpp: Maltose transport via ABC system (periplasm) | Maltose [periplasm] + ATP [cytoplasm] + H2O [cytoplasm] -> H+ [cytoplasm] + Maltose [cytoplasm] + ADP [cytoplasm] + Phosphate [cytoplasm] | several | 3.6.3.19 | G_OMG93272__46__1 [OMG93272.1] and G_OMG93544__46__1 [OMG93544.1] and G_OMG93543__46__1 [OMG93543.1] and G_OMG82080__46__1 [OMG82080.1] and G_OMG82078__46__1 [OMG82078.1] and G_OMG83673__46__1 [OMG83673.1] and G_OMG85182__46__1 [OMG85182.1] and G_OMG90639__46__1 [OMG90639.1] and G_OMG78324__46__1 [OMG78324.1] and G_OMG90277__46__1 [OMG90277.1] and G_OMG91534__46__1 [OMG91534.1] and G_OMG75591__46__1 [OMG75591.1] and G_OMG92554__46__1 [OMG92554.1] and G_OMG92540__46__1 [OMG92540.1] and G_OMG83461__46__1 [OMG83461.1] and G_OMG83462__46__1 [OMG83462.1] | -
MALTHXabcpp: Maltohexaose transport via ABC system (periplasm) | ATP [cytoplasm] + H2O [cytoplasm] + Maltohexaose [periplasm] -> H+ [cytoplasm] + ADP [cytoplasm] + Phosphate [cytoplasm] + Maltohexaose [cytoplasm] | several | - | G_OMG93272__46__1 [OMG93272.1] and G_OMG93544__46__1 [OMG93544.1] and G_OMG93543__46__1 [OMG93543.1] and G_OMG82080__46__1 [OMG82080.1] and G_OMG82078__46__1 [OMG82078.1] and G_OMG83673__46__1 [OMG83673.1] and G_OMG85182__46__1 [OMG85182.1] and G_OMG90639__46__1 [OMG90639.1] and G_OMG78324__46__1 [OMG78324.1] and G_OMG90277__46__1 [OMG90277.1] and G_OMG91534__46__1 [OMG91534.1] and G_OMG75591__46__1 [OMG75591.1] and G_OMG92554__46__1 [OMG92554.1] and G_OMG92540__46__1 [OMG92540.1] and G_OMG83461__46__1 [OMG83461.1] and G_OMG83462__46__1 [OMG83462.1] | -
MALTTRabcpp: Maltotriose transport via ABC system (periplasm) | ATP [cytoplasm] + Maltotriose [periplasm] + H2O [cytoplasm] -> H+ [cytoplasm] + ADP [cytoplasm] + Phosphate [cytoplasm] + Maltotriose [cytoplasm] | several | 3.6.3 | G_OMG93272__46__1 [OMG93272.1] and G_OMG93544__46__1 [OMG93544.1] and G_OMG93543__46__1 [OMG93543.1] and G_OMG82080__46__1 [OMG82080.1] and G_OMG82078__46__1 [OMG82078.1] and G_OMG83673__46__1 [OMG83673.1] and G_OMG85182__46__1 [OMG85182.1] and G_OMG90639__46__1 [OMG90639.1] and G_OMG78324__46__1 [OMG78324.1] and G_OMG90277__46__1 [OMG90277.1] and G_OMG91534__46__1 [OMG91534.1] and G_OMG75591__46__1 [OMG75591.1] and G_OMG92554__46__1 [OMG92554.1] and G_OMG92540__46__1 [OMG92540.1] and G_OMG83461__46__1 [OMG83461.1] and G_OMG83462__46__1 [OMG83462.1] | -
MALTTTRabcpp: Maltotetraose transport via ABC system (periplasm) | Maltotetraose [periplasm] + ATP [cytoplasm] + H2O [cytoplasm] -> H+ [cytoplasm] + ADP [cytoplasm] + Phosphate [cytoplasm] + Maltotetraose [cytoplasm] | several | 3.6.3 | G_OMG93272__46__1 [OMG93272.1] and G_OMG93544__46__1 [OMG93544.1] and G_OMG93543__46__1 [OMG93543.1] and G_OMG82080__46__1 [OMG82080.1] and G_OMG82078__46__1 [OMG82078.1] and G_OMG83673__46__1 [OMG83673.1] and G_OMG85182__46__1 [OMG85182.1] and G_OMG90639__46__1 [OMG90639.1] and G_OMG78324__46__1 [OMG78324.1] and G_OMG90277__46__1 [OMG90277.1] and G_OMG91534__46__1 [OMG91534.1] and G_OMG75591__46__1 [OMG75591.1] and G_OMG92554__46__1 [OMG92554.1] and G_OMG92540__46__1 [OMG92540.1] and G_OMG83461__46__1 [OMG83461.1] and G_OMG83462__46__1 [OMG83462.1] | -
XYLt2pp: D-xylose transport in via proton symport (periplasm) | H+ [periplasm] + D-Xylose [periplasm] -> H+ [cytoplasm] + D-Xylose [cytoplasm] | several | - | G_OMG75603__46__1 [OMG75603.1] | -
THMabcpp: Thiamine transport via ABC system (periplasm) | ATP [cytoplasm] + H2O [cytoplasm] + Thiamin [periplasm] -> H+ [cytoplasm] + ADP [cytoplasm] + Phosphate [cytoplasm] + Thiamin [cytoplasm] | several | - | G_OMG93247__46__1 [OMG93247.1] | -
GSNt3pp: Guanosine transport out via proton antiport (periplasm) | H+ [periplasm] + Guanosine [cytoplasm] -> H+ [cytoplasm] + Guanosine [periplasm] | several | - | G_OMG89785__46__1 [OMG89785.1] | -
ETHSO3abcpp: Ethanesulfonate transport via ABC system (periplasm) | ATP [cytoplasm] + H2O [cytoplasm] + Ethanesulfonate [periplasm] -> H+ [cytoplasm] + ADP [cytoplasm] + Phosphate [cytoplasm] + Ethanesulfonate [cytoplasm] | several | - | G_OMG93753__46__1 [OMG93753.1] and G_OMG93758__46__1 [OMG93758.1] and G_OMG93760__46__1 [OMG93760.1] | -
DURIt2pp: Deoxyuridine transport in via proton symport (periplasm) | H+ [periplasm] + Deoxyuridine [periplasm] -> Deoxyuridine [cytoplasm] + H+ [cytoplasm] | several | - | G_OMG84755__46__1 [OMG84755.1] | -
PPPNt2rpp: 3-phenylpropionate transport via proton symport, reversible (periplasm) | Phenylpropanoate [periplasm] + H+ [periplasm] <-> H+ [cytoplasm] + Phenylpropanoate [cytoplasm] | several | - | G_OMG89042__46__1 [OMG89042.1] | -
PPAt4pp: Na+/Propionate symporter (periplasm) | Sodium [periplasm] + Propionate (n-C3:0) [periplasm] -> Propionate (n-C3:0) [cytoplasm] + Sodium [cytoplasm] | several | - | G_OMG81606__46__1 [OMG81606.1] | -
ADOCBLabcpp: Adenosylcobalamin transport via ABC system (periplasm) | ATP [cytoplasm] + Adenosylcobalamin [periplasm] + H2O [cytoplasm] -> Adenosylcobalamin [cytoplasm] + H+ [cytoplasm] + ADP [cytoplasm] + Phosphate [cytoplasm] | several | - | G_OMG92341__46__1 [OMG92341.1] and G_OMG92342__46__1 [OMG92342.1] | -
CPGNabcpp: Coprogen transport via ABC system (periplasm) | ATP [cytoplasm] + H2O [cytoplasm] + Coprogen [periplasm] -> H+ [cytoplasm] + ADP [cytoplasm] + Phosphate [cytoplasm] + Coprogen [cytoplasm] | several | - | G_OMG92341__46__1 [OMG92341.1] and G_OMG90309__46__1 [OMG90309.1] | -
HISabcpp: L-histidine transport via ABC system (periplasm) | L-Histidine [periplasm] + ATP [cytoplasm] + H2O [cytoplasm] -> H+ [cytoplasm] + ADP [cytoplasm] + Phosphate [cytoplasm] + L-Histidine [cytoplasm] | several | 3.6.3.21 | (G_OMG90676__46__1 [OMG90676.1] and G_OMG92713__46__1 [OMG92713.1]) or G_OMG92324__46__1 [OMG92324.1] or G_OMG92323__46__1 [OMG92323.1] | -
OROTt2_2pp: Orotate transport via proton symport (2 H) (periplasm) | 2 H+ [periplasm] + Orotate [periplasm] -> 2 H+ [cytoplasm] + Orotate [cytoplasm] | several | - | G_OMG92206__46__1 [OMG92206.1] | -
ALAALAabcpp: D-alanyl-D-alanine (DalaDala) transport via ABC system (periplasm) | D-Alanyl-D-alanine [periplasm] + ATP [cytoplasm] + H2O [cytoplasm] -> H+ [cytoplasm] + ADP [cytoplasm] + Phosphate [cytoplasm] + D-Alanyl-D-alanine [cytoplasm] | several | - | - | -
DALAt2pp: D-alanine transport in via proton symport (periplasm) | H+ [periplasm] + D-Alanine [periplasm] -> H+ [cytoplasm] + D-Alanine [cytoplasm] | several | - | - | -
THRabcpp: L-threonine transport via ABC system (periplasm) | ATP [cytoplasm] + L-Threonine [periplasm] + H2O [cytoplasm] -> L-Threonine [cytoplasm] + H+ [cytoplasm] + ADP [cytoplasm] + Phosphate [cytoplasm] | several | - | (G_OMG87848__46__1 [OMG87848.1] or G_OMG86640__46__1 [OMG86640.1] or G_OMG84559__46__1 [OMG84559.1] or G_OMG81611__46__1 [OMG81611.1] or G_OMG92764__46__1 [OMG92764.1] or G_OMG92799__46__1 [OMG92799.1]) and (G_OMG86641__46__1 [OMG86641.1] or G_OMG84528__46__1 [OMG84528.1] or G_OMG81610__46__1 [OMG81610.1] or G_OMG90029__46__1 [OMG90029.1] or G_OMG92763__46__1 [OMG92763.1] or G_OMG92798__46__1 [OMG92798.1]) and (G_OMG86642__46__1 [OMG86642.1] or G_OMG81609__46__1 [OMG81609.1] or G_OMG92762__46__1 [OMG92762.1]) and (G_OMG86643__46__1 [OMG86643.1] or G_OMG81608__46__1 [OMG81608.1] or G_OMG92761__46__1 [OMG92761.1]) and (G_OMG86644__46__1 [OMG86644.1] or G_OMG86655__46__1 [OMG86655.1]) | -
THRt2pp: L-threonine efflux transport via proton antiport (periplasm) | L-Threonine [cytoplasm] + H+ [periplasm] -> H+ [cytoplasm] + L-Threonine [periplasm] | several | - | G_OMG92827__46__1 [OMG92827.1] | -
THRt4pp: L-threonine  via sodium symport (periplasm) | Sodium [periplasm] + L-Threonine [periplasm] -> L-Threonine [cytoplasm] + Sodium [cytoplasm] | several | - | G_OMG89310__46__1 [OMG89310.1] | -
THRt2rpp: L-threonine reversible transport via proton symport (periplasm) | H+ [periplasm] + L-Threonine [periplasm] -> L-Threonine [cytoplasm] + H+ [cytoplasm] | several | - | G_OMG89856__46__1 [OMG89856.1] or G_OMG91405__46__1 [OMG91405.1] | -
CHLabcpp: Choline transport via ABC system (periplasm) | ATP [cytoplasm] + Choline [periplasm] + H2O [cytoplasm] -> H+ [cytoplasm] + Choline [cytoplasm] + ADP [cytoplasm] + Phosphate [cytoplasm] | several | - | G_OMG90034__46__1 [OMG90034.1] and G_OMG90035__46__1 [OMG90035.1] and G_OMG90036__46__1 [OMG90036.1] | -
CHLt3pp: Choline transport via proton antiport (periplasm) | H+ [periplasm] + Choline [cytoplasm] -> H+ [cytoplasm] + Choline [periplasm] | several | - | G_OMG79271__46__1 [OMG79271.1] | -
CHLt2pp: Choline transport via proton symport (periplasm) | H+ [periplasm] + Choline [periplasm] -> H+ [cytoplasm] + Choline [cytoplasm] | several | - | G_OMG77806__46__1 [OMG77806.1] | -
FORtppi: Formate transport via diffusion (cytoplasm to periplasm) | Formate [cytoplasm] -> Formate [periplasm] | several | - | - | -
FORt2pp: Formate transport via proton symport (uptake only, periplasm) | H+ [periplasm] + Formate [periplasm] -> H+ [cytoplasm] + Formate [cytoplasm] | several | - | G_OMG92383__46__1 [OMG92383.1] | -
LEUabcpp: L-leucine transport via ABC system (periplasm) | ATP [cytoplasm] + H2O [cytoplasm] + L-Leucine [periplasm] -> H+ [cytoplasm] + ADP [cytoplasm] + Phosphate [cytoplasm] + L-Leucine [cytoplasm] | several | - | (G_OMG87848__46__1 [OMG87848.1] or G_OMG86640__46__1 [OMG86640.1] or G_OMG84559__46__1 [OMG84559.1] or G_OMG81611__46__1 [OMG81611.1] or G_OMG92764__46__1 [OMG92764.1] or G_OMG92799__46__1 [OMG92799.1]) and (G_OMG86641__46__1 [OMG86641.1] or G_OMG84528__46__1 [OMG84528.1] or G_OMG81610__46__1 [OMG81610.1] or G_OMG90029__46__1 [OMG90029.1] or G_OMG92763__46__1 [OMG92763.1] or G_OMG92798__46__1 [OMG92798.1]) and (G_OMG86642__46__1 [OMG86642.1] or G_OMG81609__46__1 [OMG81609.1] or G_OMG92762__46__1 [OMG92762.1]) and (G_OMG86643__46__1 [OMG86643.1] or G_OMG81608__46__1 [OMG81608.1] or G_OMG92761__46__1 [OMG92761.1]) and (G_OMG86644__46__1 [OMG86644.1] or G_OMG86655__46__1 [OMG86655.1]) | -
LEUt3pp: L-leucine transport out via proton antiport (periplasm) | H+ [periplasm] + L-Leucine [cytoplasm] -> H+ [cytoplasm] + L-Leucine [periplasm] | several | - | G_OMG76154__46__1 [OMG76154.1] | -
METabcpp: L-methionine transport via ABC system (periplasm) | ATP [cytoplasm] + L-Methionine [periplasm] + H2O [cytoplasm] -> H+ [cytoplasm] + ADP [cytoplasm] + L-Methionine [cytoplasm] + Phosphate [cytoplasm] | several | - | ((G_OMG93762__46__1 [OMG93762.1] or G_OMG93754__46__1 [OMG93754.1] or G_OMG80702__46__1 [OMG80702.1] or G_OMG86625__46__1 [OMG86625.1] or G_OMG91368__46__1 [OMG91368.1] or G_OMG92818__46__1 [OMG92818.1] or G_OMG92931__46__1 [OMG92931.1]) and (G_OMG93756__46__1 [OMG93756.1] or G_OMG80700__46__1 [OMG80700.1] or G_OMG80700__46__1 [OMG80700.1])) or G_OMG93755__46__1 [OMG93755.1] or G_OMG80701__46__1 [OMG80701.1] or G_OMG91370__46__1 [OMG91370.1] | -
METt3pp: L-methionine tranport out via proton antiport (periplasm) | H+ [periplasm] + L-Methionine [cytoplasm] -> H+ [cytoplasm] + L-Methionine [periplasm] | several | - | G_OMG76154__46__1 [OMG76154.1] | -
SERt4pp: L-serine via sodium symport (periplasm) | Sodium [periplasm] + L-Serine [periplasm] -> L-Serine [cytoplasm] + Sodium [cytoplasm] | several | - | - | -
SERtpp: L-serine export via facilitated transport | L-Serine [cytoplasm] -> L-Serine [periplasm] | several | - | G_OMG93227__46__1 [OMG93227.1] | -
SERt2rpp: L-serine reversible transport via proton symport (periplasm) | H+ [periplasm] + L-Serine [periplasm] -> H+ [cytoplasm] + L-Serine [cytoplasm] | several | - | - | -
GLYBabcpp: Glycine betaine transport via ABC system (periplasm) | ATP [cytoplasm] + H2O [cytoplasm] + Glycine betaine [periplasm] -> H+ [cytoplasm] + Glycine betaine [cytoplasm] + ADP [cytoplasm] + Phosphate [cytoplasm] | several | - | G_OMG90035__46__1 [OMG90035.1] | -
GLYBt3pp: Glycine betaine transport via proton antiport (periplasm) | Glycine betaine [cytoplasm] + H+ [periplasm] -> H+ [cytoplasm] + Glycine betaine [periplasm] | several | - | G_OMG90035__46__1 [OMG90035.1] | -
GLYBt2pp: Glycine betaine transport via proton symport (periplasm) | H+ [periplasm] + Glycine betaine [periplasm] -> H+ [cytoplasm] + Glycine betaine [cytoplasm] | several | - | G_OMG77806__46__1 [OMG77806.1] | -
CYStpp: L-cysteine export via facilitated transport | L-Cysteine [cytoplasm] -> L-Cysteine [periplasm] | several | - | G_OMG93227__46__1 [OMG93227.1] or G_OMG92951__46__1 [OMG92951.1] or G_OMG93295__46__1 [OMG93295.1] or G_OMG93337__46__1 [OMG93337.1] or G_OMG93365__46__1 [OMG93365.1] or G_OMG76700__46__1 [OMG76700.1] or G_OMG81663__46__1 [OMG81663.1] or G_OMG89249__46__1 [OMG89249.1] or G_OMG91308__46__1 [OMG91308.1] or G_OMG76154__46__1 [OMG76154.1] or G_OMG92825__46__1 [OMG92825.1] or G_OMG92882__46__1 [OMG92882.1] or G_OMG92882__46__1 [OMG92882.1] | -
CYSabcpp: L-cysteine uptake via ABC system (periplasm) | ATP [cytoplasm] + L-Cysteine [periplasm] + H2O [cytoplasm] -> H+ [cytoplasm] + ADP [cytoplasm] + Phosphate [cytoplasm] + L-Cysteine [cytoplasm] | several | 3.6.3.21 | G_OMG85172__46__1 [OMG85172.1] and G_OMG92324__46__1 [OMG92324.1] and G_OMG92713__46__1 [OMG92713.1] | -
CYSabc2pp: L-cysteine export via ABC system (cytoplasm to periplasm) | L-Cysteine [cytoplasm] + ATP [cytoplasm] + H2O [cytoplasm] -> H+ [cytoplasm] + ADP [cytoplasm] + Phosphate [cytoplasm] + L-Cysteine [periplasm] | several | 3.6.3.21 | G_OMG89791__46__1 [OMG89791.1] and G_OMG92908__46__1 [OMG92908.1] | -
URAt2pp: Uracil transport in via proton symport (periplasm) | H+ [periplasm] + Uracil [periplasm] -> H+ [cytoplasm] + Uracil [cytoplasm] | several | - | G_OMG92558__46__1 [OMG92558.1] or G_OMG92558__46__1 [OMG92558.1] | -
URAtpp: Uracil export via facillitated diffusion (periplasm) | Uracil [cytoplasm] -> Uracil [periplasm] | several | - | - | -
GTHRDabc2pp: Glutathione export via ABC system (cytoplasm to periplasm) | Reduced glutathione [cytoplasm] + ATP [cytoplasm] + H2O [cytoplasm] -> H+ [cytoplasm] + ADP [cytoplasm] + Phosphate [cytoplasm] + Reduced glutathione [periplasm] | several | - | G_OMG92907__46__1 [OMG92907.1] and (G_OMG92908__46__1 [OMG92908.1] or G_OMG92908__46__1 [OMG92908.1]) | -
GTHRDabcpp: Reduced glutathione via ABC system (periplasm) | ATP [cytoplasm] + H2O [cytoplasm] + Reduced glutathione [periplasm] -> H+ [cytoplasm] + Reduced glutathione [cytoplasm] + ADP [cytoplasm] + Phosphate [cytoplasm] | several | - | G_OMG77947__46__1 [OMG77947.1] and G_OMG77946__46__1 [OMG77946.1] and (G_OMG77944__46__1 [OMG77944.1] or G_OMG77944__46__1 [OMG77944.1] or G_OMG77944__46__1 [OMG77944.1] or G_OMG89657__46__1 [OMG89657.1]) and G_OMG77945__46__1 [OMG77945.1] | -
LYSt3pp: L-lysine transport out via proton antiport (cytoplasm to periplasm) | H+ [periplasm] + L-Lysine [cytoplasm] -> H+ [cytoplasm] + L-Lysine [periplasm] | several | - | G_OMG92652__46__1 [OMG92652.1] or G_OMG92951__46__1 [OMG92951.1] or G_OMG93295__46__1 [OMG93295.1] or G_OMG93337__46__1 [OMG93337.1] or G_OMG93365__46__1 [OMG93365.1] or G_OMG76700__46__1 [OMG76700.1] or G_OMG81663__46__1 [OMG81663.1] or G_OMG89249__46__1 [OMG89249.1] or G_OMG91308__46__1 [OMG91308.1] or G_OMG76154__46__1 [OMG76154.1] or G_OMG92825__46__1 [OMG92825.1] or G_OMG92882__46__1 [OMG92882.1] or G_OMG92882__46__1 [OMG92882.1] | -
LYSt2pp: L-lysine transport in via proton symport (periplasm) | H+ [periplasm] + L-Lysine [periplasm] -> H+ [cytoplasm] + L-Lysine [cytoplasm] | several | - | G_OMG84509__46__1 [OMG84509.1] or G_OMG89099__46__1 [OMG89099.1] | -
LYSabcpp: L-lysine transport via ABC system (periplasm) | ATP [cytoplasm] + H2O [cytoplasm] + L-Lysine [periplasm] -> H+ [cytoplasm] + ADP [cytoplasm] + Phosphate [cytoplasm] + L-Lysine [cytoplasm] | several | 3.6.3.21 | G_OMG90676__46__1 [OMG90676.1] and G_OMG92713__46__1 [OMG92713.1] and G_OMG92324__46__1 [OMG92324.1] | -
ARGt3pp: L-arginine transport out via proton antiport (cytoplasm to periplasm) | L-Arginine [cytoplasm] + H+ [periplasm] -> H+ [cytoplasm] + L-Arginine [periplasm] | several | - | G_OMG92652__46__1 [OMG92652.1] or G_OMG92951__46__1 [OMG92951.1] | -
ARGAGMt7pp: Arginine/agmatine antiport (periplasm) | Agmatine [cytoplasm] + L-Arginine [periplasm] <-> L-Arginine [cytoplasm] + Agmatine [periplasm] | several | - | G_OMG80823__46__1 [OMG80823.1] | -
ARGabcpp: L-arginine transport via ABC system (periplasm) | ATP [cytoplasm] + H2O [cytoplasm] + L-Arginine [periplasm] -> H+ [cytoplasm] + L-Arginine [cytoplasm] + ADP [cytoplasm] + Phosphate [cytoplasm] | several | 3.6.3.21 | (G_OMG91450__46__1 [OMG91450.1] and G_OMG92713__46__1 [OMG92713.1] and G_OMG92324__46__1 [OMG92324.1]) or (G_OMG90676__46__1 [OMG90676.1] and G_OMG92713__46__1 [OMG92713.1] and G_OMG90311__46__1 [OMG90311.1] and G_OMG91450__46__1 [OMG91450.1] and G_OMG90310__46__1 [OMG90310.1]) | -
GLYt2pp: Glycine transport in via proton symport (periplasm) | H+ [periplasm] + Glycine [periplasm] -> H+ [cytoplasm] + Glycine [cytoplasm] | several | - | G_OMG77806__46__1 [OMG77806.1] | -
GLYtpp: Glycine transport via facillitated diffusion | Glycine [cytoplasm] <-> Glycine [periplasm] | several | - | G_OMG90719__46__1 [OMG90719.1] | -
SPMDt3pp: Spermidine transport out via proton antiport (periplasm) | H+ [periplasm] + Spermidine [cytoplasm] -> H+ [cytoplasm] + Spermidine [periplasm] | several | - | G_OMG79271__46__1 [OMG79271.1] | -
SPMDabcpp: Spermidine transport via ABC system (periplasm) | ATP [cytoplasm] + Spermidine [periplasm] + H2O [cytoplasm] -> H+ [cytoplasm] + ADP [cytoplasm] + Phosphate [cytoplasm] + Spermidine [cytoplasm] | several | 3.6.3.31 | (G_OMG87944__46__1 [OMG87944.1] and G_OMG87947__46__1 [OMG87947.1] and G_OMG92676__46__1 [OMG92676.1] and G_OMG87946__46__1 [OMG87946.1]) or G_OMG92675__46__1 [OMG92675.1] | -
MNt2pp: Manganese (Mn+2) transport in via proton symport (periplasm) | H+ [periplasm] + Manganese [periplasm] -> H+ [cytoplasm] + Manganese [cytoplasm] | several | - | G_OMG81627__46__1 [OMG81627.1] | -
MN2tipp: Manganese transport in via permease (no H+) | Manganese [cytoplasm] -> Manganese [periplasm] | several | - | G_OMG76132__46__1 [OMG76132.1] | -
INSt2pp: Inosine transport in via proton symport (periplasm) | H+ [periplasm] + Inosine [periplasm] -> H+ [cytoplasm] + Inosine [cytoplasm] | several | - | G_OMG93256__46__1 [OMG93256.1] and G_OMG93259__46__1 [OMG93259.1] | -
INSt3pp: Inosine transport out via proton antiport (perisplasm) | H+ [periplasm] + Inosine [cytoplasm] -> H+ [cytoplasm] + Inosine [periplasm] | several | - | G_OMG89785__46__1 [OMG89785.1] | -